AGORA2 Escherichia coli KTE197: Purine catabolism
Organism: Escherichia coli KTE197
16 reactions and 22 genes.

1. 5aizc decarboxylase, EC 4.1.1.21
   5-amino-1-(5-phospho-D-ribosyl)imidazole-4-carboxylate + H+ → 5-amino-1-(5-phospho-D-ribosyl)imidazole + CO2  (cytosol)
   Genes: (A155_RS15585 and A155_RS15580) or A155_RS15585 or A155_RS15580

2. 5-Hydroxyisourate amidohydrolase
   5-Hydroxyisourate + H2O ⇌ 5-Hydroxy-2-oxo-4-ureido-2,5-dihydro-1H-imidazole-5-carboxylate + H+  (cytosol)
   Genes: WP_000126534.1 or A155_RS12995

3. adenosine hydrolase, EC 3.2.2.8
   Adenosine + H2O → Adenine + D-ribose  (cytosol)
   Genes: A155_RS18135 or A155_RS07725

4. Purine-Nucleoside Phosphorylase (Deoxyadenosine), EC 2.4.2.1
   2-deoxyadenosine + phosphate ⇌ 2-Deoxy-D-ribose 1-phosphate + Adenine  (cytosol)
   Genes: A155_RS18355 or A155_RS06605 or (WP_000224879.1 or WP_000084573.1)

5. Purine-Nucleoside Phosphorylase (Deoxyguanosine), EC 2.4.2.1, 2.4.2.4
   Deoxyguanosine + phosphate ⇌ 2-Deoxy-D-ribose 1-phosphate + Guanine  (cytosol)
   Genes: A155_RS18355 or A155_RS06605 or (WP_000224879.1 or WP_000084573.1)

6. Purine-Nucleoside Phosphorylase (Deoxyinosine), EC 2.4.2.1, 2.4.2.4
   Deoxyinosine + phosphate ⇌ 2-Deoxy-D-ribose 1-phosphate + Hypoxanthine  (cytosol)
   Genes: A155_RS18355 or A155_RS06605 or (WP_000084573.1 or WP_000224879.1)

7. Purine-Nucleoside Phosphorylase (Inosine), EC 2.4.2.1, 2.4.2.15
   Inosine + phosphate ⇌ Hypoxanthine + alpha-D-Ribose 1-phosphate  (cytosol)
   Genes: A155_RS18355 or A155_RS06605 or (WP_000224879.1 or WP_000084573.1)

8. Purine nucleoside:orthophosphate ribosyltransferase
   Nebularine + phosphate ⇌ Purine + alpha-D-Ribose 1-phosphate  (cytosol)
   Genes: WP_000224879.1 or WP_000084573.1

9. Purine-Nucleoside Phosphorylase (Guanosine), EC 2.4.2.1, 2.4.2.15
   Guanosine + phosphate ⇌ Guanine + alpha-D-Ribose 1-phosphate  (cytosol)
   Genes: A155_RS18355 or A155_RS06605 or (WP_000084573.1 or WP_000224879.1)

10. Guanine Deaminase, EC 3.5.4.3
   Guanine + H2O + H+ → Ammonium + Xanthine  (cytosol)
   Genes: WP_001336279.1 or A155_RS04410

11. Xanthine phosphoribosyltransferase, reversible, EC 2.4.2.22, 2.4.2.8
   Diphosphate + Xanthosine 5-phosphate ⇌ 5-Phospho-alpha-D-ribose 1-diphosphate + Xanthine  (cytosol)
   Genes: A155_RS17680 or A155_RS16790 or WP_001291990.1

12. Xanthine:NAD+ Oxidoreductase, EC 1.17.1.4
   H2O + NAD+ + Xanthine → H+ + NADH + Urate  (cytosol)
   Genes: A155_RS16680 or (A155_RS04495 and A155_RS04490 and A155_RS04485)

13. allantoinase, EC 3.5.2.5
   Allantoin + H2O → allantoate + H+  (cytosol)
   Genes: A155_RS15635

14. 5-Nucleotidase (IMP), EC 3.1.3.5, 3.1.3.99
   H2O + IMP → Inosine + phosphate  (cytosol)
   Genes: A155_RS15790

15. ureidoglycolate dehydrogenase, EC 1.1.1.154
   NAD+ + (-)-Ureidoglycolate → H+ + NADH + Oxalureate  (cytosol)
   Genes: A155_RS15610 or A155_RS15610

16. (S)-urdglyc[c]:nad[c]P+ oxidoreductase, EC 1.1.1.154
   NADP+ + (-)-Ureidoglycolate ⇌ H+ + NADPH + Oxalureate  (cytosol)
   Genes: A155_RS15610 or A155_RS15610